One subsystem of Alcanivorax-pacificus (paromita98/RECONSTRUCTION-OF-GENOME-SCALE-METABOLIC-MODEL), a genome-scale metabolic model of Isoalcanivorax pacificus: 7 reactions and 2 genes.

reaction | equation | compartment | EC | gene rule | PMID
Uroporphyrinogen-III carboxy-lyase | 4 H+ + UroporphyrinogenIII → 4 CO2 + CoproporphyrinogenIII | cytosol | 4.1.1.37 | NZ_CP004387_1_363109_364149 | -
Coproporphyrinogen:oxygen oxidoreductase(decarboxylating) | 2 H+ + O2 + CoproporphyrinogenIII → 2 H2O + 2 CO2 + ProtoporphyrinogenIX | cytosol | 1.3.3.3 | NZ_CP004387_1_35030_35935 | -
Protoporphyrinogen-IX:oxygen oxidoreductase | 3 O2 + 2 ProtoporphyrinogenIX → 6 H2O + 2 Protoporphyrin | cytosol | 1.3.3.4 | - | -
protoporphyrinogen oxidase (aerobic) | 1.5 O2 + ProtoporphyrinogenIX → 3 H2O + Protoporphyrin | cytosol | 1.3.3.4 | - | -
protoporphyrinogen oxidase (anaerobic) | 3 Fumarate + ProtoporphyrinogenIX → 3 Succinate + Protoporphyrin | cytosol | 1.3.3.4 | - | -
coproporphyrinogen oxidase | 2 H+ + 2 O2 + CoproporphyrinogenIII → 2 CO2 + 2 H2O2 + ProtoporphyrinogenIX | cytosol | 1.3.3.3 | NZ_CP004387_1_35030_35935 | -
Uroporphyrinogen I carboxy-lyase | 4 H+ + UroporphyrinogenI → 4 CO2 + CoproporphyrinogenI | cytosol | 4.1.1.37 | NZ_CP004387_1_363109_364149 | -

Genes: NZ_CP004387_1_363109_364149, NZ_CP004387_1_35030_35935

Subsystem: 3,8-divinyl-chlorophyllide a biosynthesis I (aerobic, light-dependent)